Pyrimidine catabolism in Enterococcus faecalis 19116
Subsystem of AGORA2 Enterococcus faecalis 19116, a genome-scale metabolic model of Enterococcus faecalis 19116, version 2.01. It holds 11 reactions and 11 genes.

reaction | equation | compartment | EC | gene rule | PMID
Cytosine Deaminase | cytosine + Water + proton -> Ammonium + uracil | cytosol | 3.5.4.1 | Q9K_RS08530 or Q9K_RS15290 or Q9K_RS08585 or Q9K_RS15285 | -
Pyrimidine-Nucleoside Phosphorylase (Uracil) | hydrogenphosphate + Uridine <-> alpha-D-Ribose 1-phosphate + uracil | cytosol | 2.4.2.2, 2.4.2.3 | Q9K_RS14380 | -
pyrimidine nucleoside phosphorylase cytosine | cytosine + alpha-D-Ribose 1-phosphate <-> Cytidine + hydrogenphosphate | cytosol | 2.4.2.2 | Q9K_RS14380 | -
Cytidine Deaminase | Cytidine + Water + proton -> Ammonium + Uridine | cytosol | 3.5.4.5 | Q9K_RS14370 | -
DCMP Deaminase | dCMP + Water + proton <-> dUMP + Ammonium | cytosol | 3.5.4.12 | Q9K_RS06585 | -
Deoxycytidine Deaminase | Deoxycytidine + Water + proton -> Deoxyuridine + Ammonium | cytosol | 3.5.4.5 | Q9K_RS14370 | -
NAD dependent dihydoorotic acid dehydrogenase | (S)-dihydroorotate + Nicotinamide adenine dinucleotide -> proton + Nicotinamide adenine dinucleotide - reduced + Orotate | cytosol | - | 1151195.3.81_11.peg or 1151195.3.82_10.peg | -
Dihydropyrimidinase (5, 6-Dihydrouracil) | 5,6-dihydrouracil + Water -> N-carbamoyl-beta-alaninate + proton | cytosol | 3.5.2.2 | Q9K_RS07030 | -
Dihydropyrimidinase (Dihydrothymine) | 5,6-dihydrothymine + Water -> 3-Ureidoisobutyrate + proton | cytosol | 3.5.2.2 | Q9K_RS07030 | -
DUTP Diphosphatase | dUTP + Water -> dUMP + proton + Diphosphate | cytosol | 3.6.1.-, 3.6.1.23, 3.6.1.9 | Q9K_RS14755 | -
5-Methylcytosine aminohydrolase | 5-Methylcytosine + Water + proton -> Ammonium + Thymine | cytosol | 3.5.4.1 | Q9K_RS08530 or Q9K_RS15290 or Q9K_RS08585 or Q9K_RS15285 | -

Genes: Q9K_RS08530, Q9K_RS15290, Q9K_RS08585, Q9K_RS15285, Q9K_RS14370, Q9K_RS06585, 1151195.3.81_11.peg, 1151195.3.82_10.peg, Q9K_RS07030, Q9K_RS14755, Q9K_RS14380